Benzoxazinoid biosynthesis in Chroococcidiopsis thermalis PCC 7203
Subsystem of Path2Models BMID000000142554, a genome-scale metabolic model of Chroococcidiopsis thermalis PCC 7203. It holds 1 reaction and 2 genes.
The model assigns no subsystems; reactions are grouped by the KEGG pathway of their KEGG reaction, so a group may be only a fragment of its pathway. Arrows are two-way because the pipeline did not curate directions.

1. (1S,2R)-1-C-(indol-3-yl)glycerol 3-phosphate D-glyceraldehyde-3-phosphate-lyase (MNXR5141_i), EC 4.1.2.8, 4.2.1.20
   indole + D-glyceraldehyde 3-phosphate <-> (1S,2R)-1-C-(indol-3-yl)glycerol 3-phosphate(2-)  (intracellular)
   Genes: Chro_3142 or Chro_4860
   KEGG R02340

Genes: Chro_3142, Chro_4860